Nucleotide interconversion in Escherichia coli KTE199
Subsystem of AGORA2 Escherichia coli KTE199, a genome-scale metabolic model of Escherichia coli KTE199, version 2.01. It holds 86 reactions and 75 genes.

1. 2,3-Cyclic UMP 3-nucleotidohydrolase (23PDE2), EC 3.1.4.16
   2,3-cyclic UMP(1-) + Water -> 3-UMP(2-) + proton  (cytosol)
   Genes: A159_RS04810
   MetaNetX MNXR34

2. 2,3-Cyclic CMP 3-nucleotidohydrolase (23PDE4), EC 3.1.4.16
   2,3-Cyclic CMP + Water -> 3-cmp + proton  (cytosol)
   Genes: A159_RS04810
   MetaNetX MNXR35

3. 2,3-Cyclic AMP 3-nucleotidohydrolase (23PDE7), EC 3.1.4.16
   2,3-Cyclic AMP + Water -> 3-AMP(2-) + proton  (cytosol)
   Genes: A159_RS04810
   MetaNetX MNXR36

4. 2,3-Cyclic GMP 3-nucleotidohydrolase (23PDE9), EC 3.1.4.16
   2,3-Cyclic GMP + Water -> 3-GMP + proton  (cytosol)
   Genes: A159_RS04810
   MetaNetX MNXR37

5. Adenylate Kinase (ADK1), EC 2.7.4.3
   AMP + ATP <-> 2 ADP  (cytosol)
   Genes: 1181745.3.5007_17.peg
   Rhea 12976; KEGG R00127; MetaNetX MNXR95450

6. Adentylate Kinase (GTP) (ADK3), EC 2.7.4.10, 2.7.4.4
   AMP + GTP <-> ADP + GDP  (cytosol)
   Genes: 1181745.3.5007_17.peg
   MetaNetX MNXR95452

7. Adenylate Cyclase (ADNCYC), EC 4.6.1.1
   ATP -> 3,5-cyclic AMP(1-) + Diphosphate  (cytosol)
   Genes: (A159_RS06955 or A159_RS11010 or WP_000281696.1) or (A159_RS11010 or WP_000281696.1 or A159_RS06955)
   Rhea 15392; KEGG R00089; MetaNetX MNXR95444

8. 3, 5-Cyclic-Nucleotide Phosphodiesterase (PDE1), EC 3.1.4.17, 3.1.4.53
   3,5-cyclic AMP(1-) + Water -> AMP + proton  (cytosol)
   Genes: A159_RS11105
   Rhea 25280; KEGG R00191; MetaNetX MNXR95886

9. ADPribose Diphosphatase (ADPRDP), EC 3.6.1.13
   ADPribose + Water -> AMP + 2 proton + alpha-D-Ribose 5-phosphate  (cytosol)
   Genes: A159_RS11095 or WP_000917117.1
   MetaNetX MNXR95480

10. AMP nucleosidase (AMPN), EC 3.2.2.4
   AMP + Water -> Adenine + alpha-D-Ribose 5-phosphate  (cytosol)
   Genes: A159_RS17090 or WP_001060244.1
   MetaNetX MNXR68363

11. adenine deaminase (ADD), EC 3.5.4.2
   Adenine + Water + proton -> Hypoxanthine + Ammonium  (cytosol)
   Genes: WP_001551897.1 or A159_RS07610
   Rhea 23691; KEGG R01244; MetaNetX MNXR95443

12. hypoxanthine dehydrogenase (HXAND), EC 1.17.1.4
   Water + Hypoxanthine + Nicotinamide adenine dinucleotide -> proton + Nicotinamide adenine dinucleotide - reduced + Xanthine  (cytosol)
   Genes: A159_RS02340 or A159_RS12420 or A159_RS12415 or A159_RS12410
   Rhea 24673; KEGG R01768; MetaNetX MNXR100747

13. Purine-Nucleoside Phosphorylase (Xanthosine) (PUNP7), EC 2.4.2.-, 2.4.2.1
   hydrogenphosphate + xanthosine <-> alpha-D-Ribose 1-phosphate + Xanthine  (cytosol)
   Genes: A159_RS03795 or A159_RS14930 or (WP_000224877.1 or WP_001551432.1)
   Rhea 27641; KEGG R02297; MetaNetX MNXR103349

14. Purine-Nucleoside Phosphorylase (Adenosine) (PUNP1), EC 2.4.2.1
   Adenosine + hydrogenphosphate <-> Adenine + alpha-D-Ribose 1-phosphate  (cytosol)
   Genes: A159_RS03795 or A159_RS14930 or (WP_001551432.1 or WP_000224877.1)
   Rhea 27645; KEGG R01561; MetaNetX MNXR103343

15. Ap4A hydrolase (AP4AH), EC 3.6.1.41
   P(1),P(4)-bis(5-adenosyl) tetraphosphate(4-) + Water -> 2 ADP + 2 proton  (cytosol)
   Genes: A159_RS03440
   MetaNetX MNXR734

16. 3, 5-Bisphosphate Nucleotidase (BPNT), EC 3.1.3.7, 3.1.3.97
   Water + adenosine 3,5-bismonophosphate(4-) -> AMP + hydrogenphosphate  (cytosol)
   Genes: A159_RS04805
   Rhea 10043; KEGG R00188; MetaNetX MNXR96321

17. 3,5-Cyclic-nucleotide 5-nucleotidohydrolase (CNNH)
   3,5-Cyclic nucleotide + Water <-> Nucleoside 5-phosphate  (cytosol)
   Genes: A159_RS11105

18. ATPcytidine 5-Phosphotransferase (CYTDK1), EC 2.7.1.213, 2.7.1.48
   ATP + Cytidine -> ADP + CMP + proton  (cytosol)
   Genes: A159_RS16525 or WP_001295424.1 or (WP_001551571.1 or A159_RS12860)
   Rhea 24677; KEGG R00513; MetaNetX MNXR97041

19. cytidine kinase (GTP) (CYTDK2), EC 2.7.1.213, 2.7.1.48
   Cytidine + GTP -> CMP + GDP + proton  (cytosol)
   Genes: A159_RS16525 or WP_001295424.1 or (WP_001551571.1 or A159_RS12860)
   Rhea 28165; KEGG R00517; MetaNetX MNXR97042

20. Cytidylate Kinase (CMP) (CYTK1), EC 2.7.4.14, 2.7.4.25
   ATP + CMP <-> ADP + CDP  (cytosol)
   Genes: WP_000125016.1 or A159_RS19985
   Rhea 11603; KEGG R00512; MetaNetX MNXR97047

21. adenylate kinase (CTP) (ADK5)
   AMP + CTP <-> ADP + CDP  (cytosol)
   Genes: 1181745.3.5007_17.peg

22. Nucleoside-Diphosphate Kinase (ATP:CDP) (NDPK3), EC 2.7.4.6
   ATP + CDP <-> ADP + CTP  (cytosol)
   Genes: A159_RS14410 or WP_000963837.1
   Rhea 25240; KEGG R00570; MetaNetX MNXR101936

23. dCTP deaminase (DCTPD2), EC 3.5.4.13
   CTP + Water + proton -> Ammonium + UTP  (cytosol)
   Genes: WP_001234777.1 or A159_RS16530
   MetaNetX MNXR82167

24. CTP Synthase (NH3) (CTPS1), EC 6.3.4.2
   ATP + Ammonium + UTP -> ADP + CTP + 2 proton + hydrogenphosphate  (cytosol)
   Genes: A159_RS12980 or (WP_000207680.1 or A159_RS10460)
   Rhea 16600; KEGG R00571; MetaNetX MNXR96944

25. ribonucleoside-triphosphate reductase (CTP) (RNTR3), EC 1.17.4.2
   CTP + Reduced thioredoxin -> dCTP + Water + Oxidized thioredoxin  (cytosol)
   Genes: A159_RS04685
   KEGG R02022; MetaNetX MNXR104076

26. adenylate kinase (dCTP) (ADK8)
   AMP + dCTP <-> ADP + dCDP  (cytosol)
   Genes: 1181745.3.5007_17.peg

27. Cytidylate Kinase (dCMP) (CYTK2), EC 2.7.4.13, 2.7.4.14, 2.7.4.25
   ATP + dCMP <-> ADP + dCDP  (cytosol)
   Genes: WP_000125016.1 or A159_RS19985
   Rhea 25097; KEGG R01665; MetaNetX MNXR97053

28. Nucleoside-Diphosphate Kinase (ATP:dCDP) (NDPK7), EC 2.7.4.6
   ATP + dCDP <-> ADP + dCTP  (cytosol)
   Genes: A159_RS14410 or WP_000963837.1
   Rhea 27681; KEGG R02326; MetaNetX MNXR101939

29. dCTP deaminase (DCTPD), EC 3.5.4.13
   dCTP + Water + proton -> dUTP + Ammonium  (cytosol)
   Genes: WP_001234777.1 or A159_RS16530
   Rhea 22683; KEGG R02325; MetaNetX MNXR97201

30. adenylate kinase (dUTP) (ADK11)
   AMP + dUTP <-> ADP + dUDP  (cytosol)
   Genes: 1181745.3.5007_17.peg

31. Nucleoside-Diphosphate Kinase (ATP:dUDP) (NDPK6), EC 2.7.4.6
   ATP + dUDP <-> ADP + dUTP  (cytosol)
   Genes: A159_RS14410 or WP_000963837.1
   Rhea 28585; KEGG R02331; MetaNetX MNXR101938

32. ATP:dUMP Phosphotransferase (URIDK3), EC 3.2.1.18
   ATP + dUMP <-> ADP + dUDP  (cytosol)
   Genes: A159_RS05420 or A159_RS08130 or WP_001295237.1
   MetaNetX MNXR70065

33. UTPcytidine 5-phosphotransferase (CYTDK4), EC 2.7.1.48
   Cytidine + UTP -> CMP + proton + UDP  (cytosol)
   Genes: A159_RS16525 or WP_001295424.1 or (A159_RS12860 or WP_001551571.1)
   MetaNetX MNXR73672

34. Nucleoside-Diphosphate Kinase (ATP:UDP) (NDPK2), EC 2.7.4.6
   ATP + UDP <-> ADP + UTP  (cytosol)
   Genes: 1181745.3.2202_16.peg
   Rhea 25101; KEGG R00156; MetaNetX MNXR101935

35. ribonucleoside-triphosphate reductase (UTP) (RNTR4), EC 1.17.4.2
   Reduced thioredoxin + UTP -> dUTP + Water + Oxidized thioredoxin  (cytosol)
   Genes: A159_RS04685
   KEGG R02023; MetaNetX MNXR104079

36. Uridine triphosphate:AMP phosphotransferase (UTPATPT), EC 2.7.4.10
   AMP + UTP <-> ADP + UDP  (cytosol)
   Genes: 1181745.3.5007_17.peg
   MetaNetX MNXR73615

37. Ribonucleoside-Diphosphate Reductase (CDP) (RNDR3), EC 1.17.4.1
   CDP + Reduced thioredoxin -> dCDP + Water + Oxidized thioredoxin  (cytosol)
   Genes: A159_RS15705 or (A159_RS13555 and A159_RS13545 and A159_RS13550) or A159_RS15710
   KEGG R02024; MetaNetX MNXR104064

38. Deoxyguanylate Kinase (dGMP:ATP) (DGK1), EC 2.7.4.12, 2.7.4.13, 2.7.4.8
   ATP + dGMP <-> ADP + dGDP  (cytosol)
   Genes: (A159_RS08130 or WP_001295237.1 or A159_RS05420) or WP_001550726.1 or (A159_RS05420 or A159_RS08130 or WP_001295237.1)
   Rhea 12700; KEGG R02090; MetaNetX MNXR97320

39. adenylate kinase (dGTP) (ADK9)
   AMP + dGTP <-> ADP + dGDP  (cytosol)
   Genes: 1181745.3.5007_17.peg

40. Nucleoside-Diphosphate Kinase (ATP:dGDP) (NDPK5), EC 2.7.4.6
   ATP + dGDP <-> ADP + dGTP  (cytosol)
   Genes: A159_RS14410 or WP_000963837.1
   Rhea 27693; KEGG R01857; MetaNetX MNXR96118

41. Nucleoside triphosphate tripolyhydrolase (NTPTP1), EC 3.1.5.1
   dGTP + Water -> Deoxyguanosine + triphosphate(5-)  (cytosol)
   Genes: WP_000057068.1
   MetaNetX MNXR69563

42. adenylate kinase (Inorganic triphosphate) (ADK2), EC 2.7.4.3
   AMP + triphosphate(5-) <-> ADP + Diphosphate  (cytosol)
   Genes: WP_001220233.1 or A159_RS01405
   MetaNetX MNXR480

43. Deoxyuridine Kinase (ATP:Deoxyuridine) (DURIK1), EC 2.7.1.145, 2.7.1.21
   ATP + Deoxyuridine -> ADP + dUMP + proton  (cytosol)
   Genes: (A159_RS18490 or WP_000068076.1) or WP_001173673.1
   Rhea 28209; KEGG R02099; MetaNetX MNXR97817

44. Thymidylate Synthase (TMDS), EC 2.1.1.45
   dUMP + 5,10-Methylenetetrahydrofolate -> 7,8-Dihydrofolate + dTMP  (cytosol)
   Genes: 1181745.3.2555_20.peg
   KEGG R02101; MetaNetX MNXR104889

45. DTMP Kinase (DTMPK), EC 2.7.4.12, 2.7.4.13, 2.7.4.9
   ATP + dTMP -> ADP + dTDP  (cytosol)
   Genes: (WP_001257002.1 or A159_RS20860) or WP_001550726.1
   Rhea 13520; KEGG R02094; MetaNetX MNXR97804

46. adenylate kinase (dTTP) (ADK10)
   AMP + dTTP <-> ADP + dTDP  (cytosol)
   Genes: 1181745.3.5007_17.peg

47. Nucleoside-Diphosphate Kinase (ATP:dTDP) (NDPK4), EC 2.7.4.6
   ATP + dTDP <-> ADP + dTTP  (cytosol)
   Genes: A159_RS14410 or WP_000963837.1
   Rhea 27685; KEGG R02093; MetaNetX MNXR101937

48. Deoxyuridine Phosphorylase (DURIPP), EC 2.4.2.1, 2.4.2.2, 2.4.2.3, 2.4.2.4
   Deoxyuridine + hydrogenphosphate <-> 2-Deoxy-D-ribose 1-phosphate + uracil  (cytosol)
   Genes: A159_RS03795 or (WP_001551432.1 or WP_000224877.1)
   Rhea 22827; KEGG R02484; MetaNetX MNXR97818

49. guanosine-5-triphosphate,3-diphosphate diphosphatase (GTPDPDP), EC 3.6.1.40
   Guanosine 3-diphosphate 5-triphosphate + Water -> proton + hydrogenphosphate + Guanosine 3,5-bis(diphosphate)  (cytosol)
   Genes: WP_001366744.1 or A159_RS07095
   MetaNetX MNXR69191

50. guanosine-3,5-bis(diphosphate) 3-diphosphatase (PPGPPDP), EC 3.1.7.2
   Water + Guanosine 3,5-bis(diphosphate) -> GDP + Diphosphate  (cytosol)
   Genes: A159_RS12960 or A159_RS08120
   MetaNetX MNXR69771

51. Inosine hydrolase (INSH), EC 3.2.2.8
   Water + Inosine -> Hypoxanthine + D-ribose  (cytosol)
   Genes: A159_RS16065 or A159_RS03545
   MetaNetX MNXR69281

52. Nucleoside-Diphosphate Kinase (ATP:GDP) (NDPK1), EC 2.7.4.6
   ATP + GDP <-> ADP + GTP  (cytosol)
   Genes: A159_RS14410 or WP_000963837.1
   Rhea 27689; KEGG R00330; MetaNetX MNXR96119

53. Nucleoside-Diphosphate Kinase (ATP:DIDP) (NDPK10), EC 2.7.4.6
   ATP + dIDP <-> ADP + dITP(4-)  (cytosol)
   Genes: WP_000963837.1
   Rhea 30942; KEGG R03530; MetaNetX MNXR101934

54. ATP:nucleoside-phosphate phosphotransferase (NPPH)
   ATP + Nucleoside phosphate <-> ADP + Nucleoside diphosphate  (cytosol)
   Genes: WP_001295237.1 or A159_RS08130 or A159_RS05420

55. 5-Nucleotidase (dAMP) (NTD6), EC 3.1.3.5, 3.1.3.89
   dAMP(2-) + Water -> 2-deoxyadenosine + hydrogenphosphate  (cytosol)
   Genes: A159_RS01375
   Rhea 29374; KEGG R02088; MetaNetX MNXR102036

56. Deoxyadenosine Deaminase (DADA), EC 3.5.4.4
   2-deoxyadenosine + Water + proton -> Deoxyinosine + Ammonium  (cytosol)
   Genes: WP_001551156.1 or A159_RS22790
   Rhea 28193; KEGG R02556; MetaNetX MNXR97076

57. 5-Nucleotidase (AMP) (NTD7), EC 3.1.3.5
   AMP + Water -> Adenosine + hydrogenphosphate  (cytosol)
   Genes: A159_RS01375
   Rhea 29378; KEGG R00183; MetaNetX MNXR102037

58. Adenosine Kinase (ADNK1), EC 2.7.1.20, 2.7.1.74
   Adenosine + ATP -> ADP + AMP + proton  (cytosol)
   Genes: A159_RS03185 or WP_001269520.1
   Rhea 20827; KEGG R00185; MetaNetX MNXR95456

59. 5-Nucleotidase (dGMP) (NTD8), EC 3.1.3.5, 3.1.3.89
   dGMP + Water -> Deoxyguanosine + hydrogenphosphate  (cytosol)
   Genes: A159_RS01375
   Rhea 29382; KEGG R01968; MetaNetX MNXR102038

60. 3, 5-Cyclic-Nucleotide Phosphodiesterase (PDE4), EC 3.1.4.17, 3.1.4.35
   3,5-cyclic GMP(1-) + Water -> GMP + proton  (cytosol)
   Genes: A159_RS11105
   Rhea 16960; KEGG R01234; MetaNetX MNXR100078

61. Guanylate Kinase (GMP:ATP) (GK1), EC 2.7.4.8
   ATP + GMP <-> ADP + GDP  (cytosol)
   Genes: (A159_RS08130 or WP_001295237.1 or A159_RS05420) or (A159_RS05420 or WP_001295237.1 or A159_RS08130)
   Rhea 20783; KEGG R00332; MetaNetX MNXR100144

62. guanylate kinase (GMPdATP) (GK2), EC 2.7.4.8
   dATP + GMP <-> dADP + GDP  (cytosol)
   Genes: WP_001295237.1 or A159_RS08130 or A159_RS05420
   MetaNetX MNXR69139

63. adenylate kinase (dATP) (ADK7)
   AMP + dATP <-> ADP + dADP  (cytosol)
   Genes: 1181745.3.5007_17.peg

64. Nucleoside-Diphosphate Kinase (ATP:dADP) (NDPK8), EC 2.7.4.6
   ATP + dADP <-> ADP + dATP  (cytosol)
   Genes: A159_RS14410 or WP_000963837.1
   Rhea 27677; KEGG R01137; MetaNetX MNXR101940

65. ATP:AMP Phosphotransferase Ec:2.7.4.11 (r0345)
   ATP + dAMP(2-) <-> ADP + dADP  (cytosol)
   Genes: A159_RS01405 or WP_001220233.1
   MetaNetX MNXR68634

66. GMP Reductase (GMPR), EC 1.7.1.7
   GMP + 2 proton + Nicotinamide adenine dinucleotide phosphate - reduced -> IMP + Nicotinamide adenine dinucleotide phosphate + Ammonium  (cytosol)
   Genes: 1181745.3.4622.peg
   Rhea 17188; KEGG R01134; MetaNetX MNXR100382

67. Adenylosuccinate Synthase (ADSS), EC 6.3.4.4
   L-aspartate + GTP + IMP -> N6-(1,2-Dicarboxyethyl)-AMP + GDP + 2 proton + hydrogenphosphate  (cytosol)
   Genes: 1181745.3.4211.peg
   Rhea 15756; KEGG R01135; MetaNetX MNXR95495

68. IMP Dehydrogenase (IMPD), EC 1.1.1.205
   Water + IMP + Nicotinamide adenine dinucleotide -> proton + Nicotinamide adenine dinucleotide - reduced + Xanthosine 5-phosphate  (cytosol)
   Genes: 1181745.3.2191_19.peg
   Rhea 11711; KEGG R01130; MetaNetX MNXR100830

69. GMP Synthase (GMPS2), EC 6.3.5.2
   ATP + L-glutamine + Water + Xanthosine 5-phosphate -> AMP + L-glutamate + GMP + 2 proton + Diphosphate  (cytosol)
   Genes: 1181745.3.2192_17.peg
   Rhea 11683; KEGG R01231; MetaNetX MNXR100384

70. 5-Nucleotidase (GMP) (NTD9), EC 3.1.3.5
   GMP + Water -> Guanosine + hydrogenphosphate  (cytosol)
   Genes: A159_RS01375
   Rhea 27717; KEGG R01227; MetaNetX MNXR100381

71. Guanosine ribohydrolase (GNNUC), EC 3.2.2.1
   Guanosine + Water -> Guanine + D-ribose  (cytosol)
   Genes: A159_RS03545 or A159_RS16065
   MetaNetX MNXR69180

72. guanosine kinase (GSNK), EC 2.7.1.73
   ATP + Guanosine -> ADP + GMP + proton  (cytosol)
   Genes: A159_RS01390
   MetaNetX MNXR2817

73. Guanosine Aminohydrolase (r1384), EC 3.5.4.15
   Guanosine + Water + proton <-> Ammonium + xanthosine  (cytosol)
   Genes: A159_RS16730
   KEGG R02145; MetaNetX MNXR105466

74. Xanthosine hydrolase (XTSNH), EC 3.2.2.8
   Water + xanthosine -> D-ribose + Xanthine  (cytosol)
   Genes: A159_RS16065 or A159_RS03545
   MetaNetX MNXR70077

75. 5-Nucleotidase (XMP) (NTD10), EC 3.1.3.5
   Water + Xanthosine 5-phosphate -> hydrogenphosphate + xanthosine  (cytosol)
   Genes: A159_RS01375
   Rhea 28533; KEGG R02719; MetaNetX MNXR102029

76. Ribonucleoside-Diphosphate Reductase (ADP) (RNDR1), EC 1.17.4.1
   ADP + Reduced thioredoxin -> dADP + Water + Oxidized thioredoxin  (cytosol)
   Genes: A159_RS15705 or (A159_RS13545 and A159_RS13555 and A159_RS13550) or A159_RS15710
   KEGG R02017; MetaNetX MNXR104060

77. Ribonucleoside-Diphosphate Reductase (GDP) (RNDR2), EC 1.17.4.1
   GDP + Reduced thioredoxin -> dGDP + Water + Oxidized thioredoxin  (cytosol)
   Genes: A159_RS15705 or (A159_RS13555 and A159_RS13545 and A159_RS13550) or A159_RS15710
   KEGG R02019; MetaNetX MNXR104062

78. Ribonucleoside-Diphosphate Reductase (UDP) (RNDR4), EC 1.17.4.1
   Reduced thioredoxin + UDP -> dUDP + Water + Oxidized thioredoxin  (cytosol)
   Genes: A159_RS15705 or (A159_RS13545 and A159_RS13555 and A159_RS13550) or A159_RS15710
   KEGG R02018; MetaNetX MNXR104066

79. ribonucleoside-triphosphate reductase (ATP) (RNTR1), EC 1.17.4.2
   ATP + Reduced thioredoxin -> dATP + Water + Oxidized thioredoxin  (cytosol)
   Genes: A159_RS04685
   KEGG R02014; MetaNetX MNXR104070

80. ribonucleoside-triphosphate reductase (GTP) (RNTR2), EC 1.17.4.2
   GTP + Reduced thioredoxin -> dGTP + Water + Oxidized thioredoxin  (cytosol)
   Genes: A159_RS04685
   KEGG R02020; MetaNetX MNXR104073

81. Sulfate Adenylyltransferase (SADT), EC 2.7.7.4
   ATP + proton + sulfate -> 5-adenylyl sulfate(2-) + Diphosphate  (cytosol)
   Genes: 1181745.3.2468_9.peg or 1181745.3.2469_10.peg
   KEGG R00529; MetaNetX MNXR104240

82. Adenylyl-Sulfate Kinase (ADSK), EC 2.7.1.25
   5-adenylyl sulfate(2-) + ATP -> ADP + proton + Phosphoadenosine phosphosulfate  (cytosol)
   Genes: 1181745.3.2467.peg
   Rhea 24155; KEGG R00509; MetaNetX MNXR95159

83. Thymidine Kinase (ATP:Thymidine) (TMDK1), EC 2.7.1.145, 2.7.1.21
   ATP + Thymidine -> ADP + dTMP + proton  (cytosol)
   Genes: (A159_RS18490 or WP_000068076.1) or WP_001173673.1
   KEGG R01567; MetaNetX MNXR104885

84. UMP Kinase (UMPK), EC 2.7.4.14, 2.7.4.22, 2.7.4.4
   ATP + UMP <-> ADP + UDP  (cytosol)
   Genes: (WP_001220233.1 or A159_RS01405) or (WP_001295237.1 or A159_RS08130 or A159_RS05420)
   KEGG R00158; MetaNetX MNXR105118

85. ITPcytidine 5-phosphotransferase (CYTDK3), EC 2.7.4.14
   Cytidine + ITP(3-) -> CMP + proton + IDP(3-)  (cytosol)
   Genes: (A159_RS19985 or WP_000125016.1) or (WP_001551571.1 or A159_RS12860)
   MetaNetX MNXR73711

86. Nucleoside-Diphosphate Kinase (ATP:IDP) (NDPK9), EC 2.7.4.6
   ATP + IDP(3-) <-> ADP + ITP(3-)  (cytosol)
   Genes: A159_RS14410 or WP_000963837.1
   Rhea 30350; KEGG R00722; MetaNetX MNXR101941